AGORA 1.03 Barnesiella intestinihominis YIT 11860: Pyrimidine synthesis
Organism: Barnesiella intestinihominis YIT 11860
15 reactions and 17 genes.

1. Carbamoyl-Phosphate Synthase (Glutamine-Hydrolysing) (CBPS), EC 6.3.5.5
   2 ATP + L-glutamine + H2O + Bicarbonate -> 2 ADP + Carbamoyl phosphate + L-glutamate(1-) + 2 H+ + phosphate  (cytosol)
   Genes: 742726.3.peg.1689 and 742726.3.peg.1690

2. aspartate carbamoyltransferase (ASPCT), EC 2.1.3.2
   L-aspartate(1-) + Carbamoyl phosphate -> N-Carbamoyl-L-aspartate + H+ + phosphate  (cytosol)
   Genes: 742726.3.peg.2274

3. Dihydroorotase (DHORTS), EC 3.5.2.3
   (S)-dihydroorotate + H2O <-> N-Carbamoyl-L-aspartate + H+  (cytosol)
   Genes: 742726.3.peg.2407

4. CTP Synthase (Glutamine) (CTPS2), EC 6.3.4.2
   ATP + L-glutamine + H2O + UTP -> ADP + CTP + L-glutamate(1-) + 2 H+ + phosphate  (cytosol)
   Genes: 742726.3.peg.1061

5. dihydoorotic acid dehydrogenase (quinone8) (DHORD2)
   (S)-dihydroorotate + Ubiquinone-8 -> Orotate + Ubiquinol-8  (cytosol)
   Genes: g.27473.CDS.1309 and g.27473.CDS.1185

6. Orotidine-5-phosphate pyrophosphate phosphoribosyltransferase (OROTPT)
   Orotate + 5-Phospho-alpha-D-ribose 1-diphosphate -> Orotidine 5-phosphate + Diphosphate  (cytosol)
   Genes: 742726.3.peg.2085

7. Orotidine-5-Phosphate Decarboxylase (OMPDC), EC 4.1.1.23
   H+ + Orotidine 5-phosphate -> CO2 + UMP  (cytosol)
   Genes: 742726.3.peg.1520

8. dihydroorotic acid (menaquinone-8) (DHORD5)
   (S)-dihydroorotate + Menaquinone 8 -> Menaquinol 8 + Orotate  (cytosol)
   Genes: 742726.3.peg.1670 and 742726.3.peg.1671

9. Fumarate dependent DHORD (DHORDfum), EC 1.3.98.1
   (S)-dihydroorotate + Fumarate -> Orotate + Succinate  (cytosol)

10. (S)-Dihydroorotateoxygen oxidoreductase (DHORDi), EC 1.3.99.11
   (S)-dihydroorotate + O2 -> Hydrogen peroxide + Orotate  (cytosol)
   Genes: g.27473.CDS.1309 and g.27473.CDS.1185

11. Uridine Kinase (ATP:Uridine) (URIK1), EC 2.7.1.213, 2.7.1.48
   ATP + Uridine -> ADP + H+ + UMP  (cytosol)
   Genes: g.27473.CDS.2568 or g.27473.CDS.2208

12. uridine kinase (GTP:Uridine) (URIK2), EC 2.7.1.48
   GTP + Uridine -> GDP + H+ + UMP  (cytosol)
   Genes: g.27473.CDS.2568 or g.27473.CDS.2208

13. Urik3 (URIK3), EC 2.7.1.48
   ITP(3-) + Uridine -> H+ + IDP(3-) + UMP  (cytosol)
   Genes: g.27473.CDS.2568 or g.27473.CDS.2208

14. uridine kinase (dTTP:Uridine) (URIK9)
   dTTP + Uridine -> dTDP + H+ + UMP  (cytosol)

15. yUMP synthetase (YUMPS)
   alpha-D-Ribose 5-phosphate + uracil <-> H2O + Pseudouridine 5-phosphate  (cytosol)
   Genes: (g.27473.CDS.2060 and g.27473.CDS.2601) or unknown genes and g.27473.CDS.964 and unknown gene and g.27473.CDS.2666)